Nucleotide Salvage Pathway in an organism or community that the file does not name
Subsystem of ModelinRefCondition_ribflv_c (bgoli/cbmpy-dev), a genome-scale metabolic model of an organism or community that the file does not name. It holds 40 reactions.
The model file names no subsystems; reactions are grouped by the subsystem or pathway that their identifiers have in BiGG, VMH, KEGG or MetaCyc, so a group may be only a fragment of its pathway.

- ATP + H+ + Nicotinate D-ribonucleotide ⇌ Diphosphate + Deamino-NAD+ in the cytosol. nicotinate-nucleotide adenylyltransferase reversible (EC 2.7.7.1, 2.7.7.18), no gene assigned.
- H2O + AMP → Phosphate + Adenosine in the cytosol. 5'-nucleotidase (AMP) (EC 3.1.3.5), no gene assigned.
- Phosphate + Adenosine ⇌ Adenine + alpha-D-Ribose 1-phosphate in the cytosol. purine-nucleoside phosphorylase (Adenosine) (EC 2.4.2.1), no gene assigned.
- Adenine + 5-Phospho-alpha-D-ribose 1-diphosphate → Diphosphate + AMP in the cytosol. adenine phosphoribosyltransferase (EC 2.4.2.7, 2.4.2.8), no gene assigned.
- UDP + Reduced thioredoxin → H2O + dUDP + Oxidized thioredoxin in the cytosol. ribonucleoside-diphosphate reductase (UDP) (EC 1.17.4.1), no gene assigned.
- ATP + dUDP ⇌ ADP + dUTP in the cytosol. nucleoside-diphosphate kinase (ATP_dUDP) (EC 2.7.4.6), no gene assigned.
- ATP + dUMP ⇌ ADP + dUDP in the cytosol. uridylate kinase (dUMP) (EC 2.7.4.13, 2.7.4.4, 2.7.4.9), no gene assigned.
- 5,10-Methylenetetrahydrofolate + dUMP → 7,8-Dihydrofolate + dTMP in the cytosol. thymidylate synthase (EC 2.1.1.45), no gene assigned.
- ATP + dTMP ⇌ ADP + dTDP in the cytosol. dTMP kinase (EC 2.7.4.12, 2.7.4.13, 2.7.4.9), no gene assigned.
- ATP + dTDP ⇌ ADP + dTTP in the cytosol. nucleoside-diphosphate kinase (ATP_dTDP) (EC 2.7.4.6), no gene assigned.
- ATP + UDP ⇌ ADP + UTP in the cytosol. nucleoside-diphosphate kinase (ATP_UDP) (EC 2.7.4.6), no gene assigned.
- H2O + UTP → H+ + Diphosphate + UMP in the cytosol. Nucleoside triphosphate pyrophosphorylase (utp) (EC 3.6.1.8, 3.6.1.9), no gene assigned.
- ATP + UMP ⇌ ADP + UDP in the cytosol. UMP kinase (EC 2.7.4.14, 2.7.4.22, 2.7.4.4), no gene assigned.
- ATP + GDP ⇌ ADP + GTP in the cytosol. nucleoside-diphosphate kinase (ATP_GDP) (EC 2.7.4.6), no gene assigned.
- H+ + GDP + Phosphoenolpyruvate → GTP + Pyruvate in the cytosol. pyruvate kinase(3) (EC 2.7.1.40), no gene assigned.
- H+ + Phosphoenolpyruvate + UDP → Pyruvate + UTP in the cytosol. pyruvate kinase(2) (EC 2.7.1.40), no gene assigned.
- GTP → Diphosphate + 3',5'-Cyclic GMP in the cytosol. guanylate cyclase (EC 4.6.1.1, 4.6.1.2), no gene assigned.
- H2O + ADPribose → 2 H+ + AMP + alpha-D-Ribose 5-phosphate in the cytosol. ADPribose diphosphatase (EC 3.6.1.13), no gene assigned.
- ATP + Thymidine → ADP + H+ + dTMP in the cytosol. thymidine kinase (ATP_thymidine) (EC 2.7.1.145, 2.7.1.21), no gene assigned.
- ITP + H2O → IMP + Diphosphate + H+ in the cytosol. Nucleoside triphosphate pyrophosphorylase (itp) (EC 3.6.1.-, 3.6.1.8, 3.6.1.9), no gene assigned.
- GDP + Reduced thioredoxin → H2O + dGDP + Oxidized thioredoxin in the cytosol. ribonucleoside-diphosphate reductase (GDP) (EC 1.17.4.1), no gene assigned.
- ATP + dGDP ⇌ ADP + dGTP in the cytosol. nucleoside-diphosphate kinase (ATP_dGDP) (EC 2.7.4.6), no gene assigned.
- H2O + dGTP → Inorganic triphosphate + Deoxyguanosine in the cytosol. Nucleoside triphosphate tripolyhydrolase (EC 3.1.5.1), no gene assigned.
- ADP + Reduced thioredoxin → H2O + dADP + Oxidized thioredoxin in the cytosol. ribonucleoside-diphosphate reductase (ADP) (EC 1.17.4.1), no gene assigned.
- ATP + dADP ⇌ ADP + dATP in the cytosol. nucleoside-diphosphate kinase (ATP_dADP) (EC 2.7.4.6), no gene assigned.
- ATP + CMP ⇌ ADP + CDP in the cytosol. cytidylate kinase (CMP) (EC 2.7.4.14, 2.7.4.25), no gene assigned.
- ATP + CDP ⇌ ADP + CTP in the cytosol. nucleoside-diphosphate kinase (ATP_CDP) (EC 2.7.4.6), no gene assigned.
- H2O + CTP → H+ + Diphosphate + CMP in the cytosol. Nucleoside triphosphate pyrophosphorylase (ctp) (EC 3.6.1.65, 3.6.1.8, 3.6.1.9), no gene assigned.
- H+ + CDP + Phosphoenolpyruvate → Pyruvate + CTP in the cytosol. pyruvate kinase(4) (EC 2.7.1.40), no gene assigned.
- CDP + Reduced thioredoxin → H2O + dCDP + Oxidized thioredoxin in the cytosol. ribonucleoside-diphosphate reductase (CDP) (EC 1.17.4.1), no gene assigned.
- ATP + dCDP ⇌ ADP + dCTP in the cytosol. nucleoside-diphosphate kinase (ATP_dCDP) (EC 2.7.4.6), no gene assigned.
- H+ + H2O + dCTP → Ammonium + dUTP in the cytosol. dCTP deaminase (EC 3.5.4.13), no gene assigned.
- H2O + CMP → Phosphate + Cytidine in the cytosol. 5'-nucleotidase (CMP) (EC 3.1.3.5, 3.1.3.91), no gene assigned.
- ATP + AMP ⇌ 2 ADP in the cytosol. adenylate kinase (EC 2.7.4.3), no gene assigned.
- H2O + GTP → H+ + Diphosphate + GMP in the cytosol. Nucleoside triphosphate pyrophosphorylase (gtp) (EC 3.6.1.-, 3.6.1.8, 3.6.1.9), no gene assigned.
- ATP + GMP ⇌ ADP + GDP in the cytosol. guanylate kinase (GMP_ATP) (EC 2.7.4.8), no gene assigned.
- ATP → Diphosphate + 3',5'-Cyclic AMP, Adenosine 3[-,5[-cyclic monophosphate, Cyclic adenylic acid in the cytosol. adenylate cyclase (EC 4.6.1.1), no gene assigned.
- H2O + AMP → alpha-D-Ribose 5-phosphate + Adenine in the cytosol. AMP nucleosidase (EC 3.2.2.4), no gene assigned.
- H+ + H2O + Cytosine → Ammonium + Uracil in the cytosol. Cytosine deaminase (EC 3.5.4.1), no gene assigned.
- 5-Phospho-alpha-D-ribose 1-diphosphate + Uracil → Diphosphate + UMP in the cytosol. uracil phosphoribosyltransferase (EC 2.4.2.9), no gene assigned.